Model Exported from COBRA Toolbox (hongzhonglu/yeast_GEM_multi_omics_analysis): Amino sugar and nucleotide sugar metabolism
Organism: Saccharomyces cerevisiae S288C
6 reactions and 9 genes.

1. chitin synthase
   UDP-N-acetyl-alpha-D-glucosamine => chitin + H+ + UDP  (cytoplasm)
   Genes: CHS3 [YBR023C] or CHS2 [YBR038W] or CHS1 [YNL192W]

2. [1,4-(N-Acetyl-beta-D-glucosaminyl)]n glycanohydrolase
   chitin + H2O <=> N-Acetyl-D-glucosamine  (cytoplasm)
   Genes: CTS2 [YDR371W] or CTS1 [YLR286C]
   Note: added after new annotation (PR #142)

3. glucosamine-6-phosphate deaminase
   alpha-D-glucosamine 6-phosphate + H2O => ammonium + D-fructose 6-phosphate  (cytoplasm)

4. N-acetylglucosamine-6-phosphate synthase
   acetyl-CoA + alpha-D-glucosamine 6-phosphate => CoA + H+ + N-acetyl-D-glucosamine 6-phosphate  (cytoplasm)
   Genes: GNA1 [YFL017C]
   Note: alternative MetaNetX ID MNXR124394 (PR #220) | rxnDirection curated (PR #227)

5. NADH:ferricytochrome-b5 oxidoreductase
   NADH + 2 Ferricytochrome b5 <=> H+ + NAD + 2 Ferrocytochrome b5  (cytoplasm)
   Genes: CBR1 [YIL043C] or PGA3 [YML125C]
   Note: added after new annotation (PR #142)

6. NADH-cytochrome b5 reductase 1 (EC 1.6.2.2) (Microsomal cytochrome b reductase) (P35)
   NADH + 2 Ferricytochrome b5 <=> H+ + NAD + 2 Ferrocytochrome b5  (cytoplasm)
   Genes: CBR1 [YIL043C] or MCR1 [YKL150W] or PGA3 [YML125C]
   Note: added after new annotation (PR #142)

Genes: CHS3, CHS2, CHS1, GNA1, CBR1, PGA3, MCR1, CTS2, CTS1